Cardiolipin Biosynthesis CL(18:1(9Z)/18:2(9Z,12Z)/20:4(5Z,8Z,11Z,14Z)/18:1(11Z)) (SMP0071008, PW072024)

Organism: Mus musculus
Category: Metabolite Pathway / Metabolic
Propagated by homology from SMP0029112

Summary
Cardiolipin (CL) is an important component of the inner mitochondrial membrane where it constitutes about 20% of the total lipid composition. It is essential for the optimal function of numerous enzymes that are involved in mitochondrial energy metabolism (Wikipedia). Cardiolipin biosynthesis occurs mainly in the mitochondria, but there also exists an alternative synthesis route for CDP-diacylglycerol that takes place in the endoplasmic reticulum. This second route may supplement this pathway. All membrane-localized enzymes are coloured dark green in the image. First, dihydroxyacetone phosphate (or glycerone phosphate) from glycolysis is used by the cytosolic enzyme glycerol-3-phosphate dehydrogenase [NAD(+)] to synthesize sn-glycerol 3-phosphate. Second, the mitochondrial outer membrane enzyme glycerol-3-phosphate acyltransferase esterifies an acyl-group to the sn-1 position of sn-glycerol 3-phosphate to form 1-acyl-sn-glycerol 3-phosphate (lysophosphatidic acid or LPA). Third, the enzyme 1-acyl-sn-glycerol-3-phosphate acyltransferase converts LPA into phosphatidic acid (PA or 1,2-diacyl-sn-glycerol 3-phosphate) by esterifying an acyl-group to the sn-2 position of the glycerol backbone. PA is then transferred to the inner mitochondrial membrane to continue cardiolipin synthesis. Fourth, magnesium-dependent phosphatidate cytidylyltransferase catalyzes the conversion of PA into CDP-diacylglycerol. Fifth, CDP-diacylglycerol--glycerol-3-phosphate 3-phosphatidyltransferase synthesizes phosphatidylglycerophosphate (PGP). Sixth, phosphatidylglycerophosphatase and protein-tyrosine phosphatase dephosphorylates PGP to form phosphatidylglycerol (PG). Last, cardiolipin synthase catalyzes the synthesis of cardiolipin by transferring a phosphatidyl group from a second CDP-diacylglycerol to PG. It requires a divalent metal cation cofactor.

Proteins
Glycerol-3-phosphate acyltransferase 1, mitochondrial (Gpam, Q61586); Phosphatidylglycerophosphatase and protein-tyrosine phosphatase 1 (Ptpmt1, Q66GT5); CDP-diacylglycerol--glycerol-3-phosphate 3-phosphatidyltransferase, mitochondrial (Pgs1, Q8BHF7); Phosphatidate cytidylyltransferase 2 (Cds2, Q99L43); 1-acyl-sn-glycerol-3-phosphate acyltransferase epsilon (Agpat5, Q9D1E8); Cardiolipin synthase (CMP-forming) (Crls1, Q80ZM8); Glycerol-3-phosphate dehydrogenase [NAD(+)], cytoplasmic (Gpd1, P13707)

Metabolites
CDP-DG(18:1(9Z)/18:2(9Z,12Z)); CDP-DG(20:4(5Z,8Z,11Z,14Z)/18:1(11Z)); CL(18:1(9Z)/18:2(9Z,12Z)/20:4(5Z,8Z,11Z,14Z)/18:1(11Z)); Coenzyme A; Cytidine monophosphate; Cytidine triphosphate; Dihydroxyacetone phosphate; Glycerol 3-phosphate; Hydrogen Ion; LPA(18:1(9Z)/0:0); Linoleoyl-CoA; NAD; NADH; Oleoyl-CoA; PA(18:1(9Z)/18:2(9Z,12Z)); PG(18:1(9Z)/18:2(9Z,12Z)); PGP(18:1(9Z)/18:2(9Z,12Z)); Phosphate; Pyrophosphate; Water

Steps
1. NADH + Dihydroxyacetone phosphate + Hydrogen Ion => NAD + Glycerol 3-phosphate; enzyme: Glycerol-3-phosphate dehydrogenase [NAD(+)], cytoplasmic (Gpd1)
2. Oleoyl-CoA + Glycerol 3-phosphate => Coenzyme A + LPA(18:1(9Z)/0:0); enzyme: Glycerol-3-phosphate acyltransferase 1, mitochondrial (Gpam)
3. Linoleoyl-CoA + LPA(18:1(9Z)/0:0) => Coenzyme A + PA(18:1(9Z)/18:2(9Z,12Z)); enzyme: 1-acyl-sn-glycerol-3-phosphate acyltransferase epsilon (Agpat5)
4. Transport: PA(18:1(9Z)/18:2(9Z,12Z)) [Mitochondrial Outer Membrane] => PA(18:1(9Z)/18:2(9Z,12Z)) [Mitochondrial Inner Membrane]
5. Cytidine triphosphate + PA(18:1(9Z)/18:2(9Z,12Z)) => CDP-DG(18:1(9Z)/18:2(9Z,12Z)) + Pyrophosphate; enzyme: Phosphatidate cytidylyltransferase 2 (Cds2); EC 2.7.7.41
6. CDP-DG(18:1(9Z)/18:2(9Z,12Z)) + Glycerol 3-phosphate => Cytidine monophosphate + PGP(18:1(9Z)/18:2(9Z,12Z)); enzyme: CDP-diacylglycerol--glycerol-3-phosphate 3-phosphatidyltransferase, mitochondrial (Pgs1); EC 2.7.8.5
7. Water + PGP(18:1(9Z)/18:2(9Z,12Z)) => PG(18:1(9Z)/18:2(9Z,12Z)) + Phosphate; enzyme: Phosphatidylglycerophosphatase and protein-tyrosine phosphatase 1 (Ptpmt1)
8. CDP-DG(20:4(5Z,8Z,11Z,14Z)/18:1(11Z)) + PG(18:1(9Z)/18:2(9Z,12Z)) => Cytidine monophosphate + CL(18:1(9Z)/18:2(9Z,12Z)/20:4(5Z,8Z,11Z,14Z)/18:1(11Z)); enzyme: Cardiolipin synthase (CMP-forming) (Crls1)

Linked pathways
Glycolysis via Dihydroxyacetone phosphate

References
PMID 22409430